palmitoyl ethanolamide biosynthesis in an organism or community that the file does not name
Subsystem of C_beijerinckii_13821 (DriesClose/Validation-PaRMMoSaHN), a genome-scale metabolic model of an organism or community that the file does not name. It holds 4 reactions and 1 gene.

1. CDP-choline:1,2-diacyl-sn-glycerol cholinephosphotransferase, EC 2.7.8.2, 2.7.8.16
   CDPcholine + 1,2-Diacyl-sn-glycerol => H+ + CMP + Lecithin  (cytosol)
   Genes: EGBHEG_20505

2. CDP-choline:1-alkyl-2-acetylglycerol cholinephosphotransferase, EC 2.7.8.2, 2.7.8.16
   CDPcholine + 1-Alkyl-2-acetyl-sn-glycerol <=> H+ + CMP + 2-Acetyl-1-alkyl-sn-glycero-3-phosphocholine  (cytosol)
   Genes: EGBHEG_20505

3. CMP-N-trimethyl-2-aminoethylphosphonate:1,2-diacylglycerol cholinephosphotransferase, EC 2.7.8.2, 2.7.8.16
   CMP-2-trimethylaminoethylphosphonate + 1,2-Diacyl-sn-glycerol <=> H+ + CMP + Diacylglyceryl-2-trimethylaminoethylphosphonate  (cytosol)
   Genes: EGBHEG_20505

4. rxn07266, EC 2.7.8.2, 2.7.8.16
   CDPcholine + 1-Alkyl-2-acylglycerol <=> H+ + CMP + 1-Radyl-2-acyl-sn-glycero-3-phosphocholine  (cytosol)
   Genes: EGBHEG_20505